Cardiolipin Biosynthesis CL(16:0/i-20:0/i-21:0/24:0) (SMP0209188)

Organism: Homo sapiens
Category: Metabolite Pathway / Metabolic

Summary
Cardiolipin (CL) is an important component of the inner mitochondrial membrane where it constitutes about 20% of the total lipid composition. It is essential for the optimal function of numerous enzymes that are involved in mitochondrial energy metabolism (Wikipedia). Cardiolipin biosynthesis occurs mainly in the mitochondria, but there also exists an alternative synthesis route for CDP-diacylglycerol that takes place in the endoplasmic reticulum. This second route may supplement this pathway. All membrane-localized enzymes are coloured dark green in the image. First, dihydroxyacetone phosphate (or glycerone phosphate) from glycolysis is used by the cytosolic enzyme glycerol-3-phosphate dehydrogenase [NAD(+)] to synthesize sn-glycerol 3-phosphate. Second, the mitochondrial outer membrane enzyme glycerol-3-phosphate acyltransferase esterifies an acyl-group to the sn-1 position of sn-glycerol 3-phosphate to form 1-acyl-sn-glycerol 3-phosphate (lysophosphatidic acid or LPA). Third, the enzyme 1-acyl-sn-glycerol-3-phosphate acyltransferase converts LPA into phosphatidic acid (PA or 1,2-diacyl-sn-glycerol 3-phosphate) by esterifying an acyl-group to the sn-2 position of the glycerol backbone. PA is then transferred to the inner mitochondrial membrane to continue cardiolipin synthesis. Fourth, magnesium-dependent phosphatidate cytidylyltransferase catalyzes the conversion of PA into CDP-diacylglycerol. Fifth, CDP-diacylglycerol--glycerol-3-phosphate 3-phosphatidyltransferase synthesizes phosphatidylglycerophosphate (PGP). Sixth, phosphatidylglycerophosphatase and protein-tyrosine phosphatase dephosphorylates PGP to form phosphatidylglycerol (PG). Last, cardiolipin synthase catalyzes the synthesis of cardiolipin by transferring a phosphatidyl group from a second CDP-diacylglycerol to PG. It requires a divalent metal cation cofactor.

References
PMID 16678169, PMID 21173190, PMID 22409430, PMID 16460752, PMID 24549054, PMID 7772607, PMID 14702039, PMID 17974005